Lactobacillus paracasei subsp. paracasei Lpp225 (Tjmoutinho/Lactobacillus): Glycolysis / Gluconeogenesis
Organism: Lacticaseibacillus paracasei subsp. paracasei Lpp225
23 reactions and 33 genes.
The model file names no subsystems; reactions are grouped by the subsystem or pathway that their identifiers have in BiGG, VMH, KEGG or MetaCyc, so a group may be only a fragment of its pathway.

1. ATP:oxaloacetate carboxy-lyase (transphosphorylating;phosphoenolpyruvate-forming), EC 4.1.1.49
   ATP + Oxaloacetate -> ADP + CO2 + Phosphoenolpyruvate  (cytosol)
   Genes: 1256225_._3_._peg_._2786

2. ITP:oxaloacetate carboxy-lyase (adding ITP; phosphoenolpyruvate-forming), EC 4.1.1.32
   Oxaloacetate + ITP <-> CO2 + Phosphoenolpyruvate + IDP  (cytosol)
   Genes: 1256225_._3_._peg_._1993

3. ATP:pyruvate 2-O-phosphotransferase, EC 2.7.1.40
   ATP + Pyruvate <-> ADP + Phosphoenolpyruvate + H+  (cytosol)
   Genes: 1256225_._3_._peg_._164

4. 2-phospho-D-glycerate hydro-lyase (phosphoenolpyruvate-forming), EC 4.2.1.11
   2-Phospho-D-glycerate <-> H2O + Phosphoenolpyruvate  (cytosol)
   Genes: 1256225_._3_._peg_._1893 or 1256225_._3_._peg_._2086

5. Salicin 6-phosphate glucohydrolase, EC 3.2.1.86
   H2O + Salicin-6P -> beta-D-Glucose 6-phosphate + Saligenin  (cytosol)
   Genes: (1256225_._3_._peg_._2985 or 1256225_._3_._peg_._582 or 1256225_._3_._peg_._784) or (1256225_._3_._peg_._2985 or 1256225_._3_._peg_._582 or 1256225_._3_._peg_._784)

6. beta-D-Glucose 6-phosphate ketol-isomerase, EC 5.3.1.9
   beta-D-Glucose 6-phosphate <-> D-fructose-6-phosphate  (cytosol)
   Genes: 1256225_._3_._peg_._2349 or 1256225_._3_._peg_._2905

7. ATP:beta-D-glucose 6-phosphotransferase, EC 2.7.1.1, 2.7.1.2
   ATP + beta-D-Glucose <-> ADP + H+ + beta-D-Glucose 6-phosphate  (cytosol)
   Genes: 1256225_._3_._peg_._663

8. alpha-D-Glucose 6-phosphate ketol-isomerase, EC 5.1.3.15, 5.3.1.9
   D-glucose-6-phosphate <-> beta-D-Glucose 6-phosphate  (cytosol)
   Genes: 1256225_._3_._peg_._2349 or 1256225_._3_._peg_._2905

9. D-Glyceraldehyde-3-phosphate:NAD+ oxidoreductase(phosphorylating), EC 1.2.1.12, 1.2.1.59
   NAD + Phosphate + Glyceraldehyde3-phosphate <-> NADH + H+ + 1,3-Bisphospho-D-glycerate  (cytosol)
   Genes: 1256225_._3_._peg_._1890

10. ATP:3-phospho-D-glycerate 1-phosphotransferase, EC 2.7.2.3
   ATP + 3-Phosphoglycerate <-> ADP + 1,3-Bisphospho-D-glycerate  (cytosol)
   Genes: 1256225_._3_._peg_._1891

11. 3-phospho-D-glycerate 1,2-phosphomutase, EC 5.4.2.1, 5.4.2.4
   H+ + 1,3-Bisphospho-D-glycerate <-> DPG  (cytosol)
   Genes: 1256225_._3_._peg_._1873

12. GTP:oxaloacetate carboxy-lyase (adding GTP;phosphoenolpyruvate-forming), EC 4.1.1.32
   Oxaloacetate + GTP -> CO2 + GDP + Phosphoenolpyruvate  (cytosol)
   Genes: 1256225_._3_._peg_._1993

13. (S)-Lactate:NAD+ oxidoreductase, EC 1.1.1.27
   NAD + L-Lactate <-> NADH + Pyruvate + H+  (cytosol)
   Genes: (1256225_._3_._peg_._209 or 1256225_._3_._peg_._2581 or 1256225_._3_._peg_._349 or 1256225_._3_._peg_._408) or (1256225_._3_._peg_._209 or 1256225_._3_._peg_._2581 or 1256225_._3_._peg_._349 or 1256225_._3_._peg_._408)

14. pyruvate:thiamin diphosphate acetaldehydetransferase (decarboxylating), EC 1.2.4.1, 2.2.1.6, 4.1.1.1
   Pyruvate + TPP + H+ -> CO2 + 2-Hydroxyethyl-ThPP  (cytosol)
   Genes: 1256225_._3_._peg_._946 or (1256225_._3_._peg_._212 and 1256225_._3_._peg_._213)

15. 2-(alpha-Hydroxyethyl)thiamine diphosphate:lipoamide, EC 1.2.4.1
   Lipoamide + 2-Hydroxyethyl-ThPP <-> TPP + S-Acetyldihydrolipoamide  (cytosol)
   Genes: 1256225_._3_._peg_._212 and 1256225_._3_._peg_._213

16. acetyl-CoA:enzyme N6-(dihydrolipoyl)lysine S-acetyltransferase, EC 2.3.1.12
   Acetyl-CoA + Dihydrolipoamide <-> CoA + S-Acetyldihydrolipoamide  (cytosol)
   Genes: 1256225_._3_._peg_._211

17. D-glyceraldehyde-3-phosphate aldose-ketose-isomerase, EC 5.3.1.1
   Glyceraldehyde3-phosphate <-> Glycerone-phosphate  (cytosol)
   Genes: 1256225_._3_._peg_._1694 or 1256225_._3_._peg_._1892

18. D-Glucose-1-phosphate:D-glucose-1-phosphate 6-phosphotransferase, EC 2.7.1.41
   2 H+ + 2 Glucose-1-phosphate <-> D-Glucose + alpha-D-glucose-1,6-biphosphate  (cytosol)
   Genes: 1256225_._3_._peg_._501 or 1256225_._3_._peg_._502

19. D-glucose 1-epimerase, EC 5.1.3.3
   D-Glucose <-> beta-D-Glucose  (cytosol)
   Genes: 1256225_._3_._peg_._1234 or 1256225_._3_._peg_._797

20. Arbutin 6-phosphate glucohydrolase, EC 3.2.1.86
   H2O + Arbutin-6P -> Quinol + beta-D-Glucose 6-phosphate  (cytosol)
   Genes: (1256225_._3_._peg_._2985 or 1256225_._3_._peg_._582 or 1256225_._3_._peg_._784) or (1256225_._3_._peg_._2985 or 1256225_._3_._peg_._582 or 1256225_._3_._peg_._784)

21. 2-Phospho-D-glycerate 2,3-phosphomutase, EC 5.4.2.1, 5.4.2.11, 5.4.2.12
   2-Phospho-D-glycerate <-> 3-Phosphoglycerate  (cytosol)
   Genes: 1256225_._3_._peg_._1653 or 1256225_._3_._peg_._2173

22. Ethanol:NAD+ oxidoreductase, EC 1.1.1.1, 1.1.1.71
   NAD + Ethanol <-> NADH + H+ + Acetaldehyde  (cytosol)
   Genes: (1256225_._3_._peg_._2607 or 1256225_._3_._peg_._989) or (1256225_._3_._peg_._2607 or 1256225_._3_._peg_._989)

23. alpha-D-Glucose 1-phosphate 1,6-phosphomutase, EC 5.4.2.2, 5.4.2.5
   Glucose-1-phosphate <-> D-glucose-6-phosphate  (cytosol)
   Genes: 1256225_._3_._peg_._1456